One subsystem of Chlamydomonas_reinhardtii_SEED_model (dengxiao01/model_contorl), a genome-scale metabolic model of Chlamydomonas reinhardtii: 11 reactions and 5 genes.
The model file names no subsystems; reactions are grouped by the subsystem or pathway that their identifiers have in BiGG, VMH, KEGG or MetaCyc, so a group may be only a fragment of its pathway.

1. ATP thiamine diphosphotransferase, EC 2.7.6.2
   ATP + Thiamin => AMP + TPP + H+  (cytosol_0)
   Genes: Cre01.g040050.t1.1

2. ATP thiamine diphosphate phosphotransferase, EC 2.7.4.15, 2.7.6.2
   ATP + TPP <=> ADP + Thiamin triphosphate  (cytosol_0)
   Genes: unknown gene

3. Thiamin-triphosphate phosphohydrolase, EC 3.6.1.28
   H2O + Thiamin triphosphate => Phosphate + TPP + H+  (cytosol_0)
   Genes: unknown gene

4. thiamin monophosphate phosphohydrolase, EC 3.1.3.-, 3.1.3.100, 3.1.3.2
   Phosphate + Thiamin <=> H2O + Thiamine phosphate  (cytosol_0)
   Genes: unknown gene

5. thiamin monophosphate phosphohydrolase d0, EC 3.1.3.-, 3.1.3.100, 3.1.3.2
   Phosphate + Thiamin <=> H2O + Thiamine phosphate  (stroma_0)
   Genes: unknown gene

6. ATP:4-amino-5-hydroxymethyl-2-methylpyrimidine 5-phosphotransferase, EC 2.7.1.49
   ATP + Toxopyrimidine => ADP + H+ + 4-Amino-5-phosphomethyl-2-methylpyrimidine  (stroma_0)
   Genes: Cre08.g365600.t1.2

7. ATP:4-amino-2-methyl-5-phosphomethylpyrimidine phosphotransferase, EC 2.7.4.7
   ATP + H+ + 4-Amino-5-phosphomethyl-2-methylpyrimidine <=> ADP + 4-Amino-2-methyl-5-diphosphomethylpyrimidine  (stroma_0)
   Genes: Cre08.g365600.t1.2 or Cre08.g365600.t1.2

8. 2 methyl 4 amino 5 hydroxymethylpyrimidine diphosphate 4 methyl 5 2 phosphoethyl thiazole 2 methyl 4 aminopyridine 5 methenyltransferase d0, EC 2.5.1.3
   4-Methyl-5--2-phosphoethyl-thiazole + 4-Amino-2-methyl-5-diphosphomethylpyrimidine => PPi + Thiamine phosphate  (stroma_0)
   Genes: Cre08.g365600.t1.2

9. thiC gene name d0, EC 4.1.99.17
   S-Adenosyl-L-methionine + AIR <=> Formate + L-Methionine + 2 H+ + CO + 4-Amino-5-phosphomethyl-2-methylpyrimidine + 5'-Deoxyadenosine  (stroma_0)
   Genes: Cre05.g240850.t1.2

10. ATP:4-methyl-5-(2-hydroxyethyl)-thiazole 2-phosphotransferase, EC 2.7.1.50
   ATP + 4-Methyl-5--2-hydroxyethyl-thiazole => ADP + H+ + 4-Methyl-5--2-phosphoethyl-thiazole  (cytosol_0)
   Genes: Cre06.g255350.t1.2

11. 1-Deoxy-D-xylulose-5-phosphate pyruvate-lyase (carboxylating), EC 2.2.1.7
   Pyruvate + H+ + Glyceraldehyde3-phosphate => CO2 + 1-deoxy-D-xylulose5-phosphate  (stroma_0)
   Genes: Cre07.g356350.t1.1

Subsystem: Thiamine metabolism